Mycolic acid biosynthesis - Streptococcus agalactiae ILRI005
KEGG pathway sagi00074
Organism: Streptococcus agalactiae ILRI005 (Prokaryotes > Bacteria > Bacilli > Streptococcus)
Projected from a reference pathway through KEGG orthologs, so not all of it need apply to this organism.
Class: Metabolism > Lipid metabolism

Mycolic acids are alpha-alkyl, beta-hydroxy long-chain fatty acids, which are essential components of the cell walls of mycobacteria and related bacteria such as Nocardia and Rhodococcus. The structures of mycolic acids are composed of a meromycolic chain and an alpha-branch. Functional groups and carbon chain lengths vary depending on the genus, species and strain levels of bacteria. Corynebacteria also synthesize mycolic acids, called corynomycolic acids, which are shorter and less modified than mycobacterial mycolic acids. In mycobacteria, the biosynthetic pathway starts with de novo synthesis and elongation of fatty acids by FAS I and FAS II, respectively. FAS II products undergo further elongation, desaturation and modification to produce meromycolic acids, while carboxylation of very-long-chain acyl-CoA further elongated by FAS I yields carboxyacyl-CoA (alpha-branch). Mycolic beta-ketoester formed by condensation of the activated meromycolic chain and the carboxylated acyl chain, upon reduction, leads to the mature mycolate, TMM (trehalose monomycolate). Mycolyltransferase (Ag85) then catalyzes the transfer of a mycolate from TMM to the cell wall arabinogalactan and to other TMMs to form mAGP and TDM (trehalose dimycolate), respectively.

Reactions
* Malonyl-CoA + Acyl-carrier protein => Malonyl-[acyl-carrier protein]. Malonyl-CoA + Acyl-carrier protein <=> CoA + Malonyl-[acyl-carrier protein] (R01626, EC 2.3.1.39). Catalysed by [acyl-carrier-protein] S-malonyltransferase: MSA_4190.
* Apo-[acyl-carrier protein] => Acyl-carrier protein. CoA + Apo-[acyl-carrier protein] <=> Adenosine 3',5'-bisphosphate + Acyl-carrier protein (R01625, EC 2.7.8.7). Catalysed by holo-[acyl-carrier protein] synthase: MSA_18100.

Other genes on the map
* MSA_4170: Acyl carrier protein [K02078]
* MSA_570: Acyl carrier protein [K02078]
* MSA_8110: Acyl carrier protein, paralog [K02078]
